One subsystem of SRR9206185.asm1 (Gibbons-Lab/2021_microbiome_course_data), a genome-scale metabolic model of an organism or community that the file does not name: 3 reactions and 4 genes.
The model file names no subsystems; reactions are grouped by the subsystem or pathway that their identifiers have in BiGG, VMH, KEGG or MetaCyc, so a group may be only a fragment of its pathway.

reaction | equation | compartment | EC | gene rule | PMID
FNRR3 | Oxidized ferredoxin + Hydrogen => Reduced ferredoxin + 2 H+ | cytosol | - | k141_108_140 or k141_94_28 | -
NADH dehydrogenase (ubiquinone-8 & 3.5 protons) | 4.5 H+ [cytosol] + NADH [cytosol] + Ubiquinone-8 [cytosol] => 3.5 H+ [extracellular space] + NAD+ [cytosol] + Ubiquinol-8 [cytosol] | several | 1.6.5.3 | k141_108_139 and k141_108_140 and k141_108_141 | -
Succinyl-coA reductase (NADPH) | H+ + NADPH + Succinyl-CoA <=> CoA + NADP+ + Succinic semialdehyde | cytosol | 1.2.1.76 | - | -

Genes: k141_108_140, k141_94_28, k141_108_139, k141_108_141

Subsystem: Oxidoreduction of electron transfer metabolites